# De Novo Triacylglycerol Biosynthesis TG(22:0/15:0/22:5(7Z,10Z,13Z,16Z,19Z)) (PW154760)

Organism: Bos taurus
Category: Metabolic
Propagated by homology from PW020395

## Description
A triglyceride (TG, triacylglycerol, TAG, or triacylglyceride) is an ester derived from glycerol and three fatty acids. Triglycerides are the main constituents of body fat in humans and other animals, as well as vegetable fat. They are also present in the blood to enable the bidirectional transference of adipose fat and blood glucose from the liver, and are a major component of human skin oils. (Wikipedia) De novo biosynthesis of triglycerides is also known as the phosphatidic acid pathway, and it is mainly associated with the liver and adipose tissue. All membrane-localized enzymes are coloured dark green in the image. First, dihydroxyacetone phosphate (or glycerone phosphate) from glycolysis is used by the cytosolic enzyme glycerol-3-phosphate dehydrogenase [NAD(+)] to synthesize sn-glycerol 3-phosphate. Second, the mitochondrial outer membrane enzyme glycerol-3-phosphate acyltransferase esterifies an acyl-group to the sn-1 position of sn-glycerol 3-phosphate to form 1-acyl-sn-glycerol 3-phosphate (lysophosphatidic acid or LPA). The next three steps are localized to the endoplasmic reticulum membrane. The enzyme 1-acyl-sn-glycerol-3-phosphate acyltransferase converts LPA into phosphatidic acid (1,2-diacyl-sn-glycerol 3-phosphate) by esterifying an acyl-group to the sn-2 position of the glycerol backbone. Next, magnesium-dependent phosphatidate phosphatase catalyzes the conversion of phosphatidic acid into diacylglycerol. Last, the enzyme diacylglycerol O-acyltransferase synthesizes triacylglycerol from diacylglycerol and a fatty acyl-CoA.

## Reactions among these elements
1. Dihydroxyacetone phosphate + NADH => Glycerol 3-phosphate + NAD; catalyst: Glycerol-3-phosphate dehydrogenase [NAD(+)], cytoplasmic (GPD1)
2. Docosanoyl-CoA + Glycerol 3-phosphate => Coenzyme A + LysoPA(22:0/0:0); catalyst: Glycerol-3-phosphate acyltransferase (GNPAT)
3. LysoPA(22:0/0:0) + Pentadecanoyl-CoA => Coenzyme A + PA(22:0/15:0); catalyst: 1-Acyl-sn-glycerol-3-phosphate acyltransferase (AGPAT1)
4. PA(22:0/15:0) + Water => DG(22:0/15:0/0:0) + Phosphate; catalyst: Phosphatidate phosphatase
5. DG(22:0/15:0/0:0) + Clupanodonoyl-CoA => TG(22:0/15:0/22:5(7Z,10Z,13Z,16Z,19Z)) + Coenzyme A; catalyst: Diacylglycerol O-acyltransferase

## Proteins
Glycerol-3-phosphate dehydrogenase [NAD(+)], cytoplasmic (GPD1, Q5EA88)

## Metabolites
Clupanodonoyl-CoA; Coenzyme A; DG(22:0/15:0/0:0); Dihydroxyacetone phosphate; Docosanoyl-CoA; Glycerol 3-phosphate; Hydrogen Ion; LysoPA(22:0/0:0); NAD; NADH; PA(22:0/15:0); Pentadecanoyl-CoA; Phosphate; TG(22:0/15:0/22:5(7Z,10Z,13Z,16Z,19Z)); Water